A KEGG organism pathway
Organism: Lactococcus lactis subsp. cremoris SK11 (Prokaryotes > Bacteria > Bacilli > Lactococcus) (part 2 of 5)
Derived from the reference map by orthology, which does not show that the pathway is active here.

[Reaction sequence 10]
3. N-Acetyl-L-glutamate 5-phosphate <=> N-Acetyl-L-glutamate 5-semialdehyde. N-Acetyl-L-glutamate 5-semialdehyde + Orthophosphate + NADP+ <=> N-Acetyl-L-glutamate 5-phosphate + NADPH + H+ (R03443, EC 1.2.1.38). Catalysed by N-acetyl-gamma-glutamyl-phosphate reductase: LACR_0856.
4. N-Acetyl-L-glutamate 5-semialdehyde <=> N-Acetylornithine. N-Acetylornithine + 2-Oxoglutarate <=> N-Acetyl-L-glutamate 5-semialdehyde + L-Glutamate (R02283, EC 2.6.1.11). Catalysed by acetylornithine/N-succinyldiaminopimelate aminotransferase: LACR_0858.
5. N-Acetylornithine <=> L-Ornithine. N-Acetylornithine + L-Glutamate <=> L-Ornithine + N-Acetyl-L-glutamate (R02282, EC 2.3.1.35). Catalysed by glutamate N-acetyltransferase / amino-acid N-acetyltransferase: LACR_0857.

[Reaction sequence 11]
1. D-Glucuronate <=> D-Fructuronate (R01482, EC 5.3.1.12). Catalysed by glucuronate isomerase: LACR_1742.
2. D-Fructuronate <=> D-Mannonate. D-Mannonate + NAD+ <=> D-Fructuronate + NADH + H+ (R02454, EC 1.1.1.57). Catalysed by fructuronate reductase: LACR_1746.
3. D-Mannonate <=> 2-Dehydro-3-deoxy-D-gluconate. D-Mannonate <=> 2-Dehydro-3-deoxy-D-gluconate + H2O (R05606, EC 4.2.1.8). Catalysed by mannonate dehydratase: LACR_1745.
4. 2-Dehydro-3-deoxy-D-gluconate <=> 2-Dehydro-3-deoxy-6-phospho-D-gluconate. ATP + 2-Dehydro-3-deoxy-D-gluconate <=> ADP + 2-Dehydro-3-deoxy-6-phospho-D-gluconate (R01541, EC 2.7.1.45). Catalysed by 2-dehydro-3-deoxygluconokinase: LACR_1741.
5. 2-Dehydro-3-deoxy-6-phospho-D-gluconate <=> Pyruvate + D-Glyceraldehyde 3-phosphate. 2-Dehydro-3-deoxy-6-phospho-D-gluconate <=> D-Glyceraldehyde 3-phosphate + Pyruvate (R05605, EC 4.1.2.14). Catalysed by 2-dehydro-3-deoxyphosphogluconate aldolase / (4S)-4-hydroxy-2-oxoglutarate aldolase: LACR_1740.

[Reaction sequence 12]
1. beta-D-Glucose 6-phosphate <=> D-Glucono-1,5-lactone 6-phosphate. beta-D-Glucose 6-phosphate + NADP+ <=> D-Glucono-1,5-lactone 6-phosphate + NADPH + H+ (R02736, EC 1.1.1.363, 1.1.1.49). Catalysed by glucose-6-phosphate 1-dehydrogenase: LACR_2527. Alternatively: beta-D-Glucose 6-phosphate + NAD+ <=> D-Glucono-1,5-lactone 6-phosphate + NADH + H+ (R10907, EC 1.1.1.363). Catalysed by glucose-6-phosphate 1-dehydrogenase: LACR_2527.
2. D-Glucono-1,5-lactone 6-phosphate <=> 6-Phospho-D-gluconate. D-Glucono-1,5-lactone 6-phosphate + H2O <=> 6-Phospho-D-gluconate (R02035, EC 3.1.1.31). Catalysed by 6-phosphogluconolactonase: LACR_2456.
3. 6-Phospho-D-gluconate <=> D-Ribulose 5-phosphate. 6-Phospho-D-gluconate + NADP+ <=> D-Ribulose 5-phosphate + CO2 + NADPH + H+ (R01528, EC 1.1.1.44). Catalysed by 6-phosphogluconate dehydrogenase: LACR_0642, LACR_2497. Alternatively: 6-Phospho-D-gluconate + NAD+ <=> D-Ribulose 5-phosphate + CO2 + NADH + H+ (R10221, EC 1.1.1.343). Catalysed by 6-phosphogluconate dehydrogenase: LACR_0642, LACR_2497.

[Reaction sequence 13]
1. Tetrahydrofolate <=> 5,10-Methylenetetrahydrofolate. 5,10-Methylenetetrahydrofolate + Glycine + H2O <=> Tetrahydrofolate + L-Serine (R00945, EC 2.1.2.1). Catalysed by glycine hydroxymethyltransferase: LACR_0617.
2. 5,10-Methylenetetrahydrofolate <=> 5,10-Methenyltetrahydrofolate. 5,10-Methylenetetrahydrofolate + NADP+ <=> 5,10-Methenyltetrahydrofolate + NADPH (R01220, EC 1.5.1.5). Catalysed by methylenetetrahydrofolate dehydrogenase (NADP+) / methenyltetrahydrofolate cyclohydrolase: LACR_0921.
3. 5,10-Methenyltetrahydrofolate <=> 10-Formyltetrahydrofolate. 5,10-Methenyltetrahydrofolate + H2O <=> 10-Formyltetrahydrofolate + H+ (R01655, EC 3.5.4.9). Catalysed by methylenetetrahydrofolate dehydrogenase (NADP+) / methenyltetrahydrofolate cyclohydrolase: LACR_0921.
4. 10-Formyltetrahydrofolate <=> Tetrahydrofolate. Tetrahydrofolate + Formate + ATP <=> ADP + Orthophosphate + 10-Formyltetrahydrofolate (R00943, EC 6.3.4.3). Catalysed by formate--tetrahydrofolate ligase: LACR_1007.

[Reaction sequence 14]
1. D-Galactose <=> alpha-D-Galactose (R10619, EC 5.1.3.3). Catalysed by aldose 1-epimerase: LACR_1593, LACR_2245.
2. alpha-D-Galactose <=> alpha-D-Galactose 1-phosphate. ATP + alpha-D-Galactose <=> ADP + alpha-D-Galactose 1-phosphate (R01092, EC 2.7.1.6). Catalysed by galactokinase: LACR_2244.
3. alpha-D-Galactose 1-phosphate + UDP-glucose <=> UDP-alpha-D-galactose + D-Glucose 1-phosphate. UDP-glucose + alpha-D-Galactose 1-phosphate <=> D-Glucose 1-phosphate + UDP-alpha-D-galactose (R00955, EC 2.7.7.12). Catalysed by UDPglucose--hexose-1-phosphate uridylyltransferase: LACR_2243.
4. UDP-alpha-D-galactose <=> UDP-glucose. UDP-glucose <=> UDP-alpha-D-galactose (R00291, EC 5.1.3.2). Catalysed by UDP-glucose 4-epimerase: LACR_2242.

[Reaction sequence 15 (genes listed for only part of it)]
1. Acetyl-CoA <=> Malonyl-CoA. ATP + Acetyl-CoA + HCO3- <=> ADP + Orthophosphate + Malonyl-CoA (R00742, EC 6.4.1.2). Catalysed by acetyl-CoA carboxylase, biotin carboxylase subunit: LACR_0828; acetyl-CoA carboxylase carboxyl transferase subunit alpha: LACR_0830; acetyl-CoA carboxylase carboxyl transferase subunit beta: LACR_0829; acetyl-CoA carboxylase biotin carboxyl carrier protein: LACR_0826.
2. Malonyl-CoA <=> Malonyl-[acyl-carrier protein]. Malonyl-CoA + Acyl-carrier protein <=> CoA + Malonyl-[acyl-carrier protein] (R01626, EC 2.3.1.39). Catalysed by [acyl-carrier-protein] S-malonyltransferase: LACR_0823.
3. From the substrate of step 1: Acetyl-CoA <=> Acetyl-[acyl-carrier protein]. Reaction R01624. No gene is listed for this step.
4. Acetyl-[acyl-carrier protein] + Malonyl-[acyl-carrier protein] <=> Acetoacetyl-[acp]. Reaction R04355 (LACR_0825), as in step 1 of reaction sequence 1.
* Alternative to steps 3-4: Acetyl-CoA + Malonyl-[acyl-carrier protein] <=> Acetoacetyl-[acp]. Acetyl-CoA + Malonyl-[acyl-carrier protein] <=> Acetoacetyl-[acp] + CoA + CO2 (R10707, EC 2.3.1.180). Catalysed by 3-oxoacyl-[acyl-carrier-protein] synthase III: LACR_0821.

[Reaction sequence 16]
1. Pyruvate + Thiamin diphosphate => 2-(alpha-Hydroxyethyl)thiamine diphosphate. Pyruvate + Thiamin diphosphate <=> 2-(alpha-Hydroxyethyl)thiamine diphosphate + CO2 (R00014, EC 1.2.4.1, 2.2.1.6). Catalysed by pyruvate dehydrogenase E1 component subunit alpha: LACR_0051; pyruvate dehydrogenase E1 component subunit beta: LACR_0050; acetolactate synthase I/II/III large subunit: LACR_1311, LACR_1349; acetolactate synthase I/III small subunit: LACR_1310.
2. 2-(alpha-Hydroxyethyl)thiamine diphosphate + Enzyme N6-(lipoyl)lysine <=> [Dihydrolipoyllysine-residue acetyltransferase] S-acetyldihydrolipoyllysine + Thiamin diphosphate (R03270, EC 1.2.4.1). Catalysed by pyruvate dehydrogenase E1 component subunit alpha: LACR_0051; pyruvate dehydrogenase E1 component subunit beta: LACR_0050.
3. [Dihydrolipoyllysine-residue acetyltransferase] S-acetyldihydrolipoyllysine => Acetyl-CoA + Enzyme N6-(dihydrolipoyl)lysine. Acetyl-CoA + Enzyme N6-(dihydrolipoyl)lysine <=> CoA + [Dihydrolipoyllysine-residue acetyltransferase] S-acetyldihydrolipoyllysine (R02569, EC 2.3.1.12). Catalysed by pyruvate dehydrogenase E2 component (dihydrolipoyllysine-residue acetyltransferase): LACR_0049.
* Alternative to steps 1-3: Pyruvate <=> Acetyl-CoA. Pyruvate + CoA + NAD+ <=> Acetyl-CoA + CO2 + NADH + H+ (R00209, EC 1.2.1.104). Catalysed by pyruvate dehydrogenase E1 component subunit alpha: LACR_0051; pyruvate dehydrogenase E1 component subunit beta: LACR_0050; dihydrolipoyl dehydrogenase: LACR_0048; pyruvate dehydrogenase E2 component (dihydrolipoyllysine-residue acetyltransferase): LACR_0049. Alternatively: 2 Reduced ferredoxin + Acetyl-CoA + CO2 + 2 H+ <=> 2 Oxidized ferredoxin + Pyruvate + CoA (R01196, EC 1.2.7.1). Catalysed by pyruvate-ferredoxin/flavodoxin oxidoreductase: LACR_0475. Alternatively: Pyruvate + CoA + Oxidized flavodoxin <=> Acetyl-CoA + CO2 + Reduced flavodoxin (R10866, EC 1.2.8.1). Catalysed by pyruvate-ferredoxin/flavodoxin oxidoreductase: LACR_0475.
4. Enzyme N6-(dihydrolipoyl)lysine <=> Enzyme N6-(lipoyl)lysine. Enzyme N6-(dihydrolipoyl)lysine + NAD+ <=> Enzyme N6-(lipoyl)lysine + NADH + H+ (R07618, EC 1.8.1.4). Catalysed by dihydrolipoyl dehydrogenase: LACR_0048.

[Reaction sequence 17]
1. D-Glucose 1-phosphate <=> dTDP-glucose. dTTP + D-Glucose 1-phosphate <=> Diphosphate + dTDP-glucose (R02328, EC 2.7.7.24). Catalysed by glucose-1-phosphate thymidylyltransferase: LACR_0200.
2. dTDP-glucose <=> dTDP-4-oxo-6-deoxy-D-glucose. dTDP-glucose <=> dTDP-4-oxo-6-deoxy-D-glucose + H2O (R06513, EC 4.2.1.46). Catalysed by dTDP-glucose 4,6-dehydratase: LACR_0204.
3. dTDP-4-oxo-6-deoxy-D-glucose <=> dTDP-4-dehydro-beta-L-rhamnose (R06514, EC 5.1.3.13). Catalysed by dTDP-4-dehydrorhamnose 3,5-epimerase: LACR_0202.
4. dTDP-4-dehydro-beta-L-rhamnose <=> dTDP-L-rhamnose. dTDP-L-rhamnose + NADP+ <=> dTDP-4-dehydro-beta-L-rhamnose + NADPH + H+ (R02777, EC 1.1.1.133). Catalysed by dTDP-4-dehydrorhamnose reductase: LACR_0205.

[Reaction sequence 18 (genes listed for only part of it)]
1. D-Glucose 1-phosphate <=> UDP-glucose. UTP + D-Glucose 1-phosphate <=> Diphosphate + UDP-glucose (R00289, EC 2.7.7.9). Catalysed by UTP--glucose-1-phosphate uridylyltransferase: LACR_1462.
2. UDP-glucose <=> Amylose. Reaction R00292. No gene is listed for this step.
3. From the substrate of step 1: D-Glucose 1-phosphate <=> ADP-glucose. ATP + D-Glucose 1-phosphate <=> Diphosphate + ADP-glucose (R00948, EC 2.7.7.27). Catalysed by glucose-1-phosphate adenylyltransferase: LACR_0724.
4. ADP-glucose <=> Amylose. ADP-glucose + Amylose <=> ADP + Amylose (R02421, EC 2.4.1.21). Catalysed by starch synthase: LACR_0726.
5. Amylose <=> Starch (R02110, EC 2.4.1.18). Catalysed by 1,4-alpha-glucan branching enzyme: LACR_0145.

[Reaction sequence 19]
1. 5-(2-Hydroxyethyl)-4-methylthiazole <=> 4-Methyl-5-(2-phosphooxyethyl)thiazole. ATP + 5-(2-Hydroxyethyl)-4-methylthiazole <=> ADP + 4-Methyl-5-(2-phosphooxyethyl)thiazole (R04448, EC 2.7.1.50). Catalysed by hydroxyethylthiazole kinase: LACR_1377.
2. New starting compound: 4-Amino-5-hydroxymethyl-2-methylpyrimidine <=> 4-Amino-2-methyl-5-(phosphooxymethyl)pyrimidine. ATP + 4-Amino-5-hydroxymethyl-2-methylpyrimidine <=> ADP + 4-Amino-2-methyl-5-(phosphooxymethyl)pyrimidine (R03471, EC 2.7.1.49). Catalysed by hydroxymethylpyrimidine/phosphomethylpyrimidine kinase: LACR_1376.
3. 4-Amino-2-methyl-5-(phosphooxymethyl)pyrimidine <=> 4-Amino-5-hydroxymethyl-2-methylpyrimidine diphosphate. ATP + 4-Amino-2-methyl-5-(phosphooxymethyl)pyrimidine <=> ADP + 4-Amino-5-hydroxymethyl-2-methylpyrimidine diphosphate (R04509, EC 2.7.4.7). Catalysed by hydroxymethylpyrimidine/phosphomethylpyrimidine kinase: LACR_1376.
4. 4-Amino-5-hydroxymethyl-2-methylpyrimidine diphosphate + 4-Methyl-5-(2-phosphooxyethyl)thiazole <=> Thiamin monophosphate. 4-Amino-5-hydroxymethyl-2-methylpyrimidine diphosphate + 4-Methyl-5-(2-phosphooxyethyl)thiazole <=> Diphosphate + Thiamin monophosphate (R03223, EC 2.5.1.3). Catalysed by thiamine-phosphate pyrophosphorylase: LACR_1375.

[Reaction sequence 20]
1. 3-Phospho-D-glycerate <=> 3-Phosphonooxypyruvate. 3-Phospho-D-glycerate + NAD+ <=> 3-Phosphonooxypyruvate + NADH + H+ (R01513, EC 1.1.1.95). Catalysed by D-3-phosphoglycerate dehydrogenase / 2-oxoglutarate reductase: LACR_0620.
2. 3-Phosphonooxypyruvate <=> O-Phospho-L-serine. O-Phospho-L-serine + 2-Oxoglutarate <=> 3-Phosphonooxypyruvate + L-Glutamate (R04173, EC 2.6.1.52). Catalysed by phosphoserine aminotransferase: LACR_0619.
3. O-Phospho-L-serine <=> L-Serine. O-Phospho-L-serine + H2O <=> L-Serine + Orthophosphate (R00582, EC 3.1.3.3). Catalysed by phosphoserine phosphatase: LACR_0621.

[Reaction sequence 21]
1. Dimethylallyl diphosphate + Isopentenyl diphosphate <=> Geranyl diphosphate. Dimethylallyl diphosphate + Isopentenyl diphosphate <=> Diphosphate + Geranyl diphosphate (R01658, EC 2.5.1.1). Catalysed by geranylgeranyl diphosphate synthase, type II: LACR_0926.
2. Geranyl diphosphate + Isopentenyl diphosphate <=> trans,trans-Farnesyl diphosphate. Geranyl diphosphate + Isopentenyl diphosphate <=> Diphosphate + trans,trans-Farnesyl diphosphate (R02003, EC 2.5.1.10). Catalysed by geranylgeranyl diphosphate synthase, type II: LACR_0926.
3. trans,trans-Farnesyl diphosphate + Isopentenyl diphosphate <=> Geranylgeranyl diphosphate. trans,trans-Farnesyl diphosphate + Isopentenyl diphosphate <=> Diphosphate + Geranylgeranyl diphosphate (R02061, EC 2.5.1.29). Catalysed by geranylgeranyl diphosphate synthase, type II: LACR_0926.

[Reaction sequence 22]
1. L-Glutamate <=> L-Glutamyl 5-phosphate. ATP + L-Glutamate <=> ADP + L-Glutamyl 5-phosphate (R00239, EC 2.7.2.11). Catalysed by glutamate 5-kinase: LACR_1717.
2. L-Glutamyl 5-phosphate <=> L-Glutamate 5-semialdehyde. L-Glutamate 5-semialdehyde + Orthophosphate + NADP+ <=> L-Glutamyl 5-phosphate + NADPH + H+ (R03313, EC 1.2.1.41). Catalysed by glutamate-5-semialdehyde dehydrogenase: LACR_1716.
3. L-Glutamate 5-semialdehyde <=> (S)-1-Pyrroline-5-carboxylate. L-Glutamate 5-semialdehyde <=> (S)-1-Pyrroline-5-carboxylate + H2O (R03314). Non-enzymatic.
4. (S)-1-Pyrroline-5-carboxylate <=> L-Proline. L-Proline + NADP+ <=> (S)-1-Pyrroline-5-carboxylate + NADPH + H+ (R01251, EC 1.5.1.2). Catalysed by pyrroline-5-carboxylate reductase: LACR_2080.

[Reaction sequence 23]
1. Carbamoyl phosphate + L-Ornithine <=> L-Citrulline. Carbamoyl phosphate + L-Ornithine <=> Orthophosphate + L-Citrulline (R01398, EC 2.1.3.3). Catalysed by ornithine carbamoyltransferase: LACR_0860, LACR_2321.
2. L-Citrulline + L-Aspartate <=> N-(L-Arginino)succinate. ATP + L-Citrulline + L-Aspartate <=> AMP + Diphosphate + N-(L-Arginino)succinate (R01954, EC 6.3.4.5). Catalysed by argininosuccinate synthase: LACR_0125.
3. N-(L-Arginino)succinate <=> L-Arginine + Fumarate. N-(L-Arginino)succinate <=> Fumarate + L-Arginine (R01086, EC 4.3.2.1). Catalysed by argininosuccinate lyase: LACR_0126.

[Reaction sequence 24]
1. L-Serine <=> O-Acetyl-L-serine. L-Serine + Acetyl-CoA <=> O-Acetyl-L-serine + CoA (R00586, EC 2.3.1.30). Catalysed by serine O-acetyltransferase: LACR_2045.
2. O-Acetyl-L-serine + Hydrogen sulfide <=> L-Cysteine. O-Acetyl-L-serine + Hydrogen sulfide <=> L-Cysteine + Acetate (R00897, EC 2.5.1.47). Catalysed by cysteine synthase: LACR_0537, LACR_0832.

[Reaction sequence 25]
1. Acetyl-CoA <=> Acetyl phosphate. Acetyl-CoA + Orthophosphate <=> CoA + Acetyl phosphate (R00230, EC 2.3.1.8). Catalysed by phosphate acetyltransferase: LACR_1824.
2. Acetyl phosphate <=> Acetate. ATP + Acetate <=> ADP + Acetyl phosphate (R00315, EC 2.7.2.1). Catalysed by acetate kinase: LACR_2294, LACR_2295.

[Reaction sequence 26 (genes listed for only part of it)]
1. beta-D-Glucose 6-phosphate <=> D-Glucono-1,5-lactone 6-phosphate. Reaction R02736 (LACR_2527), as in step 1 of reaction sequence 12. Alternatively: Reaction R10907 (LACR_2527), as in step 1 of reaction sequence 12.
2. D-Glucono-1,5-lactone 6-phosphate <=> 6-Phospho-D-gluconate. Reaction R02035 (LACR_2456), as in step 2 of reaction sequence 12.
3. 6-Phospho-D-gluconate <=> D-Ribulose 5-phosphate. Reaction R01528 (LACR_0642, LACR_2497), as in step 3 of reaction sequence 12. Alternatively: Reaction R10221 (LACR_0642, LACR_2497), as in step 3 of reaction sequence 12.
4. D-Ribulose 5-phosphate <=> D-Xylulose 5-phosphate (R01529, EC 5.1.3.1). Catalysed by ribulose-phosphate 3-epimerase: LACR_1639, LACR_2195.
5. From the product of step 3: D-Ribulose 5-phosphate <=> D-Ribose 5-phosphate. D-Ribose 5-phosphate <=> D-Ribulose 5-phosphate (R01056, EC 5.3.1.6). Catalysed by ribose 5-phosphate isomerase A: LACR_2538; ribose 5-phosphate isomerase B: LACR_1638.
6. D-Ribose 5-phosphate + D-Xylulose 5-phosphate <=> Sedoheptulose 7-phosphate + D-Glyceraldehyde 3-phosphate. Sedoheptulose 7-phosphate + D-Glyceraldehyde 3-phosphate <=> D-Ribose 5-phosphate + D-Xylulose 5-phosphate (R01641, EC 2.2.1.1). Catalysed by transketolase: LACR_1734.
7. Sedoheptulose 7-phosphate + D-Glyceraldehyde 3-phosphate <=> D-Erythrose 4-phosphate + D-Fructose 6-phosphate. Reaction R08575. No gene is listed for this step.
8. D-Erythrose 4-phosphate + D-Xylulose 5-phosphate <=> D-Fructose 6-phosphate + D-Glyceraldehyde 3-phosphate. D-Fructose 6-phosphate + D-Glyceraldehyde 3-phosphate <=> D-Erythrose 4-phosphate + D-Xylulose 5-phosphate (R01067, EC 2.2.1.1). Catalysed by transketolase: LACR_1734.
9. D-Fructose 6-phosphate <=> alpha-D-Glucose 6-phosphate. Reaction R13199 (LACR_2470), as in step 2 of reaction sequence 5.
10. alpha-D-Glucose 6-phosphate <=> beta-D-Glucose 6-phosphate (R02739, EC 5.3.1.9). Catalysed by glucose-6-phosphate isomerase: LACR_2470.

[Reaction sequence 27]
1. 5-Phospho-alpha-D-ribose 1-diphosphate <=> 1-(5-Phospho-D-ribosyl)-ATP. 1-(5-Phospho-D-ribosyl)-ATP + Diphosphate <=> ATP + 5-Phospho-alpha-D-ribose 1-diphosphate (R01071, EC 2.4.2.17). Catalysed by ATP phosphoribosyltransferase regulatory subunit: LACR_1335.
2. 1-(5-Phospho-D-ribosyl)-ATP <=> Phosphoribosyl-AMP. 1-(5-Phospho-D-ribosyl)-ATP + H2O <=> Phosphoribosyl-AMP + Diphosphate (R04035, EC 3.6.1.31). Catalysed by phosphoribosyl-AMP cyclohydrolase / phosphoribosyl-ATP pyrophosphohydrolase: LACR_1326.
3. Phosphoribosyl-AMP <=> 5-(5-Phospho-D-ribosylaminoformimino)-1-(5-phosphoribosyl)-imidazole-4-carboxamide. Phosphoribosyl-AMP + H2O <=> 5-(5-Phospho-D-ribosylaminoformimino)-1-(5-phosphoribosyl)-imidazole-4-carboxamide (R04037, EC 3.5.4.19). Catalysed by phosphoribosyl-AMP cyclohydrolase / phosphoribosyl-ATP pyrophosphohydrolase: LACR_1326.
4. 5-(5-Phospho-D-ribosylaminoformimino)-1-(5-phosphoribosyl)-imidazole-4-carboxamide <=> N-(5'-Phospho-D-1'-ribulosylformimino)-5-amino-1-(5''-phospho-D-ribosyl)-4-imidazolecarboxamide (R04640, EC 5.3.1.16). Catalysed by phosphoribosylformimino-5-aminoimidazole carboxamide ribotide isomerase: LACR_1328.
5. N-(5'-Phospho-D-1'-ribulosylformimino)-5-amino-1-(5''-phospho-D-ribosyl)-4-imidazolecarboxamide <=> D-erythro-1-(Imidazol-4-yl)glycerol 3-phosphate. N-(5'-Phospho-D-1'-ribulosylformimino)-5-amino-1-(5''-phospho-D-ribosyl)-4-imidazolecarboxamide + L-Glutamine <=> D-erythro-1-(Imidazol-4-yl)glycerol 3-phosphate + 1-(5'-Phosphoribosyl)-5-amino-4-imidazolecarboxamide + L-Glutamate (R04558, EC 4.3.2.10). Catalysed by imidazole glycerol-phosphate synthase subunit HisF: LACR_1327; imidazole glycerol-phosphate synthase subunit HisH: LACR_1329.
6. D-erythro-1-(Imidazol-4-yl)glycerol 3-phosphate <=> 3-(Imidazol-4-yl)-2-oxopropyl phosphate. D-erythro-1-(Imidazol-4-yl)glycerol 3-phosphate <=> 3-(Imidazol-4-yl)-2-oxopropyl phosphate + H2O (R03457, EC 4.2.1.19). Catalysed by imidazoleglycerol-phosphate dehydratase: LACR_1331.
7. 3-(Imidazol-4-yl)-2-oxopropyl phosphate <=> L-Histidinol phosphate. L-Histidinol phosphate + 2-Oxoglutarate <=> 3-(Imidazol-4-yl)-2-oxopropyl phosphate + L-Glutamate (R03243, EC 2.6.1.9). Catalysed by histidinol-phosphate aminotransferase: LACR_1336.
8. L-Histidinol phosphate <=> L-Histidinol. L-Histidinol phosphate + H2O <=> L-Histidinol + Orthophosphate (R03013, EC 3.1.3.15). Catalysed by histidinol-phosphatase (PHP family): LACR_1325.
9. L-Histidinol <=> L-Histidinal. L-Histidinol + NAD+ <=> L-Histidinal + NADH + H+ (R03012, EC 1.1.1.23). Catalysed by histidinol dehydrogenase: LACR_1332.
10. L-Histidinal <=> L-Histidine. L-Histidinal + H2O + NAD+ <=> L-Histidine + NADH + H+ (R01163, EC 1.1.1.23). Catalysed by histidinol dehydrogenase: LACR_1332.

[Reaction sequence 28 (genes listed for only part of it)]
1. L-Aspartate <=> 4-Phospho-L-aspartate. Reaction R00480 (LACR_0783), as in step 1 of reaction sequence 9.
2. 4-Phospho-L-aspartate <=> L-Aspartate 4-semialdehyde. Reaction R02291 (LACR_1731), as in step 2 of reaction sequence 9.
3. L-Aspartate 4-semialdehyde <=> (2S,4S)-4-Hydroxy-2,3,4,5-tetrahydrodipicolinate. L-Aspartate 4-semialdehyde + Pyruvate <=> (2S,4S)-4-Hydroxy-2,3,4,5-tetrahydrodipicolinate + H2O (R10147, EC 4.3.3.7). Catalysed by 4-hydroxy-tetrahydrodipicolinate synthase: LACR_1729.
4. (2S,4S)-4-Hydroxy-2,3,4,5-tetrahydrodipicolinate <=> 2,3,4,5-Tetrahydrodipicolinate. 2,3,4,5-Tetrahydrodipicolinate + NAD+ + H2O <=> (2S,4S)-4-Hydroxy-2,3,4,5-tetrahydrodipicolinate + NADH + H+ (R04198, EC 1.17.1.8). Catalysed by 4-hydroxy-tetrahydrodipicolinate reductase: LACR_1655. Alternatively: 2,3,4,5-Tetrahydrodipicolinate + NADP+ + H2O <=> (2S,4S)-4-Hydroxy-2,3,4,5-tetrahydrodipicolinate + NADPH + H+ (R04199, EC 1.17.1.8). Catalysed by 4-hydroxy-tetrahydrodipicolinate reductase: LACR_1655.
5. 2,3,4,5-Tetrahydrodipicolinate <=> N-Acetyl-L-2-amino-6-oxopimelate. Reaction R04364. No gene is listed for this step.
6. N-Acetyl-L-2-amino-6-oxopimelate <=> N6-Acetyl-LL-2,6-diaminoheptanedioate. N6-Acetyl-LL-2,6-diaminoheptanedioate + 2-Oxoglutarate <=> N-Acetyl-L-2-amino-6-oxopimelate + L-Glutamate (R04467, EC 2.6.1.-). Catalysed by aminotransferase: LACR_0046.
7. N6-Acetyl-LL-2,6-diaminoheptanedioate <=> LL-2,6-Diaminoheptanedioate. N6-Acetyl-LL-2,6-diaminoheptanedioate + H2O <=> Acetate + LL-2,6-Diaminoheptanedioate (R02733, EC 3.5.1.47). Catalysed by N-acetyldiaminopimelate deacetylase: LACR_0294.
8. LL-2,6-Diaminoheptanedioate <=> meso-2,6-Diaminoheptanedioate. Reaction R02735. No gene is listed for this step.
9. meso-2,6-Diaminoheptanedioate <=> L-Lysine. meso-2,6-Diaminoheptanedioate <=> L-Lysine + CO2 (R00451, EC 4.1.1.20). Catalysed by diaminopimelate decarboxylase: LACR_1405.

[Reaction sequence 29 (genes listed for only part of it)]
1. L-Aspartate <=> 4-Phospho-L-aspartate. Reaction R00480 (LACR_0783), as in step 1 of reaction sequence 9.
2. 4-Phospho-L-aspartate <=> L-Aspartate 4-semialdehyde. Reaction R02291 (LACR_1731), as in step 2 of reaction sequence 9.
3. L-Aspartate 4-semialdehyde <=> (2S,4S)-4-Hydroxy-2,3,4,5-tetrahydrodipicolinate. Reaction R10147 (LACR_1729), as in step 3 of reaction sequence 28.
4. (2S,4S)-4-Hydroxy-2,3,4,5-tetrahydrodipicolinate <=> 2,3,4,5-Tetrahydrodipicolinate. Reaction R04198 (LACR_1655), as in step 4 of reaction sequence 28. Alternatively: Reaction R04199 (LACR_1655), as in step 4 of reaction sequence 28.
5. 2,3,4,5-Tetrahydrodipicolinate <=> N-Succinyl-2-L-amino-6-oxoheptanedioate. Succinyl-CoA + 2,3,4,5-Tetrahydrodipicolinate + H2O <=> CoA + N-Succinyl-2-L-amino-6-oxoheptanedioate (R04365, EC 2.3.1.117). Catalysed by 2,3,4,5-tetrahydropyridine-2,6-dicarboxylate N-succinyltransferase: LACR_0293.
6. N-Succinyl-2-L-amino-6-oxoheptanedioate <=> N-Succinyl-LL-2,6-diaminoheptanedioate. N-Succinyl-LL-2,6-diaminoheptanedioate + 2-Oxoglutarate <=> N-Succinyl-2-L-amino-6-oxoheptanedioate + L-Glutamate (R04475, EC 2.6.1.17). Catalysed by acetylornithine/N-succinyldiaminopimelate aminotransferase: LACR_0858.
7. N-Succinyl-LL-2,6-diaminoheptanedioate <=> LL-2,6-Diaminoheptanedioate. Reaction R02734. No gene is listed for this step.
8. LL-2,6-Diaminoheptanedioate <=> meso-2,6-Diaminoheptanedioate. Reaction R02735. No gene is listed for this step.
9. meso-2,6-Diaminoheptanedioate <=> L-Lysine. Reaction R00451 (LACR_1405), as in step 9 of reaction sequence 28.

[Reaction sequence 30 (genes listed for only part of it)]
1. Malonyl-[acyl-carrier protein] <=> Malonyl-[acp] methyl ester. Reaction R09543. No gene is listed for this step.
2. Malonyl-[acp] methyl ester <=> 3-Ketoglutaryl-[acp] methyl ester. Malonyl-[acp] methyl ester + Malonyl-[acyl-carrier protein] <=> 3-Ketoglutaryl-[acp] methyl ester + CO2 + Acyl-carrier protein (R10115, EC 2.3.1.179). Catalysed by 3-oxoacyl-[acyl-carrier-protein] synthase II: LACR_0825.
3. 3-Ketoglutaryl-[acp] methyl ester <=> 3-Hydroxyglutaryl-[acp] methyl ester. 3-Ketoglutaryl-[acp] methyl ester + NADPH + H+ <=> 3-Hydroxyglutaryl-[acp] methyl ester + NADP+ (R10116, EC 1.1.1.100). Catalysed by 3-oxoacyl-[acyl-carrier protein] reductase: LACR_0824, LACR_0845, LACR_1474, LACR_1960.
4. 3-Hydroxyglutaryl-[acp] methyl ester <=> Enoylglutaryl-[acp] methyl ester. 3-Hydroxyglutaryl-[acp] methyl ester <=> Enoylglutaryl-[acp] methyl ester + H2O (R10117, EC 4.2.1.59). Catalysed by 3-hydroxyacyl-[acyl-carrier-protein] dehydratase: LACR_0586, LACR_0827.
5. Enoylglutaryl-[acp] methyl ester <=> Glutaryl-[acp] methyl ester. Enoylglutaryl-[acp] methyl ester + NADPH + H+ <=> Glutaryl-[acp] methyl ester + NADP+ (R10118, EC 1.3.1.10). Catalysed by enoyl-[acyl-carrier protein] reductase I: LACR_0587.
6. Glutaryl-[acp] methyl ester <=> 3-Ketopimeloyl-[acp] methyl ester. Glutaryl-[acp] methyl ester + Malonyl-[acyl-carrier protein] <=> 3-Ketopimeloyl-[acp] methyl ester + CO2 + Acyl-carrier protein (R10119, EC 2.3.1.179). Catalysed by 3-oxoacyl-[acyl-carrier-protein] synthase II: LACR_0825.
7. 3-Ketopimeloyl-[acp] methyl ester <=> 3-Hydroxypimeloyl-[acp] methyl ester. 3-Ketopimeloyl-[acp] methyl ester + NADPH + H+ <=> 3-Hydroxypimeloyl-[acp] methyl ester + NADP+ (R10120, EC 1.1.1.100). Catalysed by 3-oxoacyl-[acyl-carrier protein] reductase: LACR_0824, LACR_0845, LACR_1474, LACR_1960.
8. 3-Hydroxypimeloyl-[acp] methyl ester <=> Enoylpimeloyl-[acp] methyl ester. 3-Hydroxypimeloyl-[acp] methyl ester <=> Enoylpimeloyl-[acp] methyl ester + H2O (R10121, EC 4.2.1.59). Catalysed by 3-hydroxyacyl-[acyl-carrier-protein] dehydratase: LACR_0586, LACR_0827.
9. Enoylpimeloyl-[acp] methyl ester <=> Pimeloyl-[acyl-carrier protein] methyl ester. Enoylpimeloyl-[acp] methyl ester + NADPH + H+ <=> Pimeloyl-[acyl-carrier protein] methyl ester + NADP+ (R10122, EC 1.3.1.10). Catalysed by enoyl-[acyl-carrier protein] reductase I: LACR_0587.
10. Pimeloyl-[acyl-carrier protein] methyl ester <=> Pimeloyl-[acyl-carrier protein]. Reaction R09725. No gene is listed for this step.

[Reaction sequence 31 (genes listed for only part of it)]
1. GTP <=> 2,5-Diamino-6-(5-phospho-D-ribosylamino)pyrimidin-4(3H)-one. GTP + 4 H2O <=> Formate + 2,5-Diamino-6-(5-phospho-D-ribosylamino)pyrimidin-4(3H)-one + 2 Orthophosphate (R00425, EC 3.5.4.25). Catalysed by 3,4-dihydroxy 2-butanone 4-phosphate synthase / GTP cyclohydrolase II: LACR_1074.
2. 2,5-Diamino-6-(5-phospho-D-ribosylamino)pyrimidin-4(3H)-one <=> 5-Amino-6-(5'-phosphoribosylamino)uracil. Reaction R03459. No gene is listed for this step.
3. 5-Amino-6-(5'-phosphoribosylamino)uracil <=> 5-Amino-6-(5'-phospho-D-ribitylamino)uracil. Reaction R03458. No gene is listed for this step.
4. 5-Amino-6-(5'-phospho-D-ribitylamino)uracil <=> 5-Amino-6-(1-D-ribitylamino)uracil. 5-Amino-6-(5'-phospho-D-ribitylamino)uracil + H2O <=> 5-Amino-6-(1-D-ribitylamino)uracil + Orthophosphate (R07280, EC 3.1.3.104). Catalysed by 5-amino-6-(5-phospho-D-ribitylamino)uracil phosphatase: LACR_1895.
5. New starting compound: D-Ribulose 5-phosphate <=> L-3,4-Dihydroxybutan-2-one 4-phosphate. D-Ribulose 5-phosphate <=> L-3,4-Dihydroxybutan-2-one 4-phosphate + Formate (R07281, EC 4.1.99.12). Catalysed by 3,4-dihydroxy 2-butanone 4-phosphate synthase / GTP cyclohydrolase II: LACR_1074.
6. 5-Amino-6-(1-D-ribitylamino)uracil + L-3,4-Dihydroxybutan-2-one 4-phosphate <=> 6,7-Dimethyl-8-(D-ribityl)lumazine. 5-Amino-6-(1-D-ribitylamino)uracil + L-3,4-Dihydroxybutan-2-one 4-phosphate <=> 6,7-Dimethyl-8-(D-ribityl)lumazine + 2 H2O + Orthophosphate (R04457, EC 2.5.1.78). Catalysed by 6,7-dimethyl-8-ribityllumazine synthase: LACR_1075.
7. 6,7-Dimethyl-8-(D-ribityl)lumazine <=> Riboflavin. 2 6,7-Dimethyl-8-(D-ribityl)lumazine <=> Riboflavin + 5-Amino-6-(1-D-ribitylamino)uracil (R00066, EC 2.5.1.9). Catalysed by riboflavin synthase: LACR_1073.
8. Riboflavin <=> FMN. ATP + Riboflavin <=> ADP + FMN (R00549, EC 2.7.1.26). Catalysed by riboflavin kinase / FMN adenylyltransferase: LACR_1238.
9. FMN <=> FAD. ATP + FMN <=> Diphosphate + FAD (R00161, EC 2.7.7.2). Catalysed by riboflavin kinase / FMN adenylyltransferase: LACR_1238.

Name of this pathway: Metabolic pathways - Lactococcus lactis subsp. cremoris SK11
KEGG pathway llc01100
